adenosine nucleotides degradation II in an organism or community that the file does not name
Subsystem of filtered-Reactions.tbl (DriesClose/Validation-PaRMMoSaHN), a genome-scale metabolic model of an organism or community that the file does not name. It holds 11 reactions and 2 genes.

reaction | equation | compartment | EC | gene rule | PMID
rxn01138_c0: Adenosine:phosphate alpha-D-ribosyltransferase | Phosphate + Adenosine <=> Adenine + Ribose 1-phosphate | cytosol | 2.4.2.1 | NOEMGP_01400 | -
rxn01859_c0: Deoxyadenosine:orthophosphate ribosyltransferase | Phosphate + Deoxyadenosine <=> Adenine + deoxyribose-1-phosphate | cytosol | 2.4.2.1 | NOEMGP_01400 | -
rxn01446_c0: Deoxyguanosine:orthophosphate ribosyltransferase | Phosphate + Deoxyguanosine <=> Guanine + deoxyribose-1-phosphate | cytosol | 2.4.2.2, 2.4.2.4 | NOEMGP_01400 or NOEMGP_05580 | -
rxn01548_c0: guanosine:phosphate alpha-D-ribosyltransferase | Phosphate + Guanosine <=> Ribose 1-phosphate + Guanine | cytosol | 2.4.2.1 | NOEMGP_01400 | -
rxn01358_c0: inosine:phosphate alpha-D-ribosyltransferase | Phosphate + Inosine <=> Ribose 1-phosphate + HYXN | cytosol | 2.4.2.1 | NOEMGP_01400 | -
rxn01985_c0: Deoxyinosine:orthophosphate ribosyltransferase | Phosphate + Deoxyinosine <=> HYXN + deoxyribose-1-phosphate | cytosol | 2.4.2.2, 2.4.2.4 | NOEMGP_01400 or NOEMGP_05580 | -
rxn01799_c0: deoxyuridine:orthophosphate 2-deoxy-D-ribosyltransferase | Phosphate + Deoxyuridine <=> Uracil + deoxyribose-1-phosphate | cytosol | 2.4.2.2, 2.4.2.4 | NOEMGP_01400 or NOEMGP_05580 | -
rxn01684_c0: purine-nucleoside:phosphate ribosyltransferase | Phosphate + Nebularine <=> Ribose 1-phosphate + Purine | cytosol | 2.4.2.1 | NOEMGP_01400 | -
rxn01646_c0: N-Ribosylnicotinamide:orthophosphate ribosyltransferase | Phosphate + N-Ribosylnicotinamide => H+ + Ribose 1-phosphate + Nicotinamide | cytosol | 2.4.2.1 | NOEMGP_01400 | -
rxn01647_c0: Nicotinate D-ribonucleoside:orthophosphate ribosyltransferase | Phosphate + Nicotinate D-ribonucleoside => H+ + Ribose 1-phosphate + Niacin | cytosol | 2.4.2.1 | NOEMGP_01400 | -
rxn01649_c0: Xanthosine:orthophosphate ribosyltransferase | Phosphate + Xanthosine => Ribose 1-phosphate + XAN | cytosol | 2.4.2.1 | NOEMGP_01400 | -

Genes: NOEMGP_01400, NOEMGP_05580